output_orthofinder_from_ec042 (PaulineGHG/aucomana): peptidoglycan recycling II
Organism: an organism or community that the file does not name
5 reactions and 8 genes.

reaction | equation | compartment | EC | gene rule | PMID
RXN0-5225: probable N-acetylmuramoyl-L-alanine amidase | GlcNAc-1,6-anhMurNAc-L-Ala-γ-D-Glu-DAP-D-Ala + H2O → N-acetyl-β-D-glucosamine-1,6-anhydro-N-acetyl-β-D-muramate + L-alanyl-γ-D-glutamyl-meso-2,6-diaminopimeloyl-D-alanine | cytosol | - | (c2969) or (c3411) or (c0129) or (c5253) | -
RXN0-5226: Beta-hexosaminidase | N-acetyl-β-D-glucosamine-1,6-anhydro-N-acetyl-β-D-muramate + H2O → N-acetyl-β-D-glucosamine + 1,6-anhydro-N-acetyl-β-muramate | cytosol | - | c1380 | -
RXN0-4621: anhydro-N-acetylmuramic acid kinase | 1,6-anhydro-N-acetyl-β-muramate + ATP + H2O → H+ + N-acetyl-D-muramate 6-phosphate + ADP | cytosol | - | c2032 | -
RXN0-5227: muramoyltetrapeptide carboxypeptidase | L-alanyl-γ-D-glutamyl-meso-2,6-diaminopimeloyl-D-alanine + H2O → L-alanyl-γ-D-glutamyl-meso-diaminopimelate + D-alanine | cytosol | - | c1641 | -
RXN0-2361: murein peptide ligase | UDP-N-acetyl-α-D-muramate + L-alanyl-γ-D-glutamyl-meso-diaminopimelate + ATP → H+ + UDP-N-acetyl-α-D-muramoyl-L-alanyl-γ-D-glutamyl-meso-2,6-diaminopimelate + ADP + phosphate | cytosol | - | c5331 | -